NO3 transport in an organism or community that the file does not name
Subsystem of GCF_902166105.1 (pascalaldo/bigg_models_data), a genome-scale metabolic model of an organism or community that the file does not name. It holds 1 reaction.
The model file names no subsystems; reactions are grouped by the subsystem or pathway that their identifiers have in BiGG, VMH, KEGG or MetaCyc, so a group may be only a fragment of its pathway.

Boundary reactions, extracellular space, both ways: Nitrate.